One subsystem of SRR9222212.asm1 (Gibbons-Lab/2021_microbiome_course_data), a genome-scale metabolic model of an organism or community that the file does not name: 4 reactions and 2 genes.
The model file names no subsystems; reactions are grouped by the subsystem or pathway that their identifiers have in BiGG, VMH, KEGG or MetaCyc, so a group may be only a fragment of its pathway.

1. MECDPDH4E
   2-C-methyl-D-erythritol 2,4-cyclodiphosphate + Reduced ferredoxin + H+ <-> Oxidized ferredoxin + 1-hydroxy-2-methyl-2-(E)-butenyl 4-diphosphate + H2O  (cytosol)
   Genes: k141_245_8

2. 1-hydroxy-2-methyl-2-(E)-butenyl 4-diphosphate reductase (dmpp), EC 1.17.1.2
   1-hydroxy-2-methyl-2-(E)-butenyl 4-diphosphate + H+ + NADPH -> Dimethylallyl diphosphate + H2O + NADP+  (cytosol)
   Genes: k141_78_10

3. 1-hydroxy-2-methyl-2-(E)-butenyl 4-diphosphate reductase (ipdp), EC 1.17.1.2
   1-hydroxy-2-methyl-2-(E)-butenyl 4-diphosphate + H+ + NADPH -> H2O + Isopentenyl diphosphate + NADP+  (cytosol)
   Genes: k141_78_10

4. 2C-methyl-D-erythritol 2,4 cyclodiphosphate dehydratase
   2-C-methyl-D-erythritol 2,4-cyclodiphosphate + NADPH -> 1-hydroxy-2-methyl-2-(E)-butenyl 4-diphosphate + H2O + NADP+  (cytosol)
   Genes: k141_245_8

Subsystem: Terpenoid backbone biosynthesis